fluoroacetate and fluorothreonine biosynthesis in an organism or community that the file does not name
Subsystem of Faecimonas_intestinavium_corn_gapFilled_adapted (ParkinsonLab/Chicken_microbiome), a genome-scale metabolic model of an organism or community that the file does not name. It holds 11 reactions and 2 genes.

reaction | equation | compartment | EC | gene rule | PMID
rxn01138_c0: Adenosine:phosphate alpha-D-ribosyltransferase | Phosphate + Adenosine <-> Ribose 1-phosphate + Adenine | cytosol | 2.4.2.1 | k141_458_594_1304 | -
rxn01859_c0: Deoxyadenosine:orthophosphate ribosyltransferase | Phosphate + Deoxyadenosine <-> Adenine + deoxyribose-1-phosphate | cytosol | 2.4.2.1 | k141_458_594_1304 | -
rxn01446_c0: Deoxyguanosine:orthophosphate ribosyltransferase | Phosphate + Deoxyguanosine <-> deoxyribose-1-phosphate + Guanine | cytosol | 2.4.2.2, 2.4.2.4 | k141_458_594_1304 or k141_485_44430_43258 | -
rxn01548_c0: guanosine:phosphate alpha-D-ribosyltransferase | Phosphate + Guanosine <-> Ribose 1-phosphate + Guanine | cytosol | 2.4.2.1 | k141_458_594_1304 | -
rxn01358_c0: inosine:phosphate alpha-D-ribosyltransferase | Phosphate + Inosine <-> Ribose 1-phosphate + HYXN | cytosol | 2.4.2.1 | k141_458_594_1304 | -
rxn01985_c0: Deoxyinosine:orthophosphate ribosyltransferase | Phosphate + Deoxyinosine <-> deoxyribose-1-phosphate + HYXN | cytosol | 2.4.2.2, 2.4.2.4 | k141_458_594_1304 or k141_485_44430_43258 | -
rxn01799_c0: deoxyuridine:orthophosphate 2-deoxy-D-ribosyltransferase | Phosphate + Deoxyuridine <-> Uracil + deoxyribose-1-phosphate | cytosol | 2.4.2.2, 2.4.2.4 | k141_458_594_1304 or k141_485_44430_43258 | -
rxn01684_c0: purine-nucleoside:phosphate ribosyltransferase | Phosphate + Nebularine <-> Ribose 1-phosphate + Purine | cytosol | 2.4.2.1 | k141_458_594_1304 | -
rxn01646_c0: N-Ribosylnicotinamide:orthophosphate ribosyltransferase | Phosphate + N-Ribosylnicotinamide -> H+ + Ribose 1-phosphate + Nicotinamide | cytosol | 2.4.2.1 | k141_458_594_1304 | -
rxn01647_c0: Nicotinate D-ribonucleoside:orthophosphate ribosyltransferase | Phosphate + Nicotinate D-ribonucleoside -> H+ + Ribose 1-phosphate + Niacin | cytosol | 2.4.2.1 | k141_458_594_1304 | -
rxn01649_c0: Xanthosine:orthophosphate ribosyltransferase | Phosphate + Xanthosine -> Ribose 1-phosphate + XAN | cytosol | 2.4.2.1 | k141_458_594_1304 | -

Genes: k141_458_594_1304, k141_485_44430_43258